The Consensus Genome-Scale Metabolic Model of Kluyveromyces marxianus (LabFisUFV/KmarxianusEthanol): Glycerophospholipid metabolism
Organism: Kluyveromyces marxianus
37 reactions and 29 genes.

1. Phosphatidylcholine 2-acylhydrolase (r_0354), EC 3.1.1.4
   1-acylglycerophosphocholine + fatty acid <-> H2O + phosphatidylcholine  (endoplasmic Reticulum)
   Genes: TGL4 [KLMA_10402]

2. sn-Glycerol-3-phosphate:NAD+ 2-oxidoreductase (r_0355), EC 1.1.1.8, 1.1.1.94
   dihydroxyacetone phosphate + H+ + NADH -> glycerol 3-phosphate + NAD  (cytoplasm)
   Genes: GPD1 [KLMA_10179]

3. sn-Glycero-3-phosphoethanolamine glycerophosphohydrolase (r_0365), EC 3.1.4.2, 3.1.4.46
   H2O + sn-glycero-3-phosphoethanolamine <-> ethanolamine + glycerol 3-phosphate + H+  (cytoplasm)
   Genes: GDE1 [KLMA_50022] or PGC1 [KLMA_40537]

4. ATP:ethanolamine O-phosphotransferase (r_0364), EC 2.7.1.82
   ATP + ethanolamine -> ADP + H+ + O-phosphoethanolamine  (cytoplasm)
   Genes: CKI1 [KLMA_50492]

5. CTP:ethanolamine-phosphate cytidylyltransferase (r_0371), EC 2.7.7.14
   CTP + H+ + O-phosphoethanolamine -> CDP-ethanolamine + diphosphate  (cytoplasm)
   Genes: ECT1 [KLMA_40044]

6. CDPethanolamine:1,2-diacylglycerol ethanolaminephosphotransferase (r_0376), EC 2.7.8.1
   1,2-diacyl-sn-glycerol + CDP-ethanolamine -> CMP + H+ + phosphatidylethanolamine  (cytoplasm)
   Genes: CPT1 [KLMA_60263]

7. Phosphatidylethanolamine phosphatidohydrolase (r_0372), EC 3.1.4.4
   H2O + phosphatidylethanolamine -> ethanolamine + H+ + phosphatidate  (cytoplasm)
   Genes: SPO14 [KLMA_40231]

8. CTP:phosphatidate cytidyltransferase (r_0366), EC 2.7.7.41
   CTP + H+ + phosphatidate -> CDP-diacylglycerol + diphosphate  (cytoplasm)
   Genes: CDS1 [KLMA_60275]

9. 1,2-diacyl-sn-glycerol[c]+CTP[c]<=>CDP[c]+phosphatidate[c] (r_0389)
   1,2-diacyl-sn-glycerol + CTP <-> CDP + H+ + phosphatidate  (cytoplasm)
   Genes: DGK1 [KLMA_20319]

10. S-Adenosyl-L-methionine:phosphatidylethanolamine N-methyltransferase (r_0375), EC 2.1.1.17
   phosphatidylethanolamine + S-adenosyl-L-methionine -> 2 H+ + phosphatidyl-N-methylethanolamine + S-adenosyl-L-homocysteine  (cytoplasm)
   Genes: CHO2 [KLMA_40103] or OPI3 [KLMA_30035]

11. S-Adenosyl-L-methionine:phosphatidyl-N-methylethanolamine N-methyltransferase (r_0381), EC 2.1.1.71
   phosphatidyl-N-methylethanolamine + S-adenosyl-L-methionine -> phosphatidyl-N-dimethylethanolamine + S-adenosyl-L-homocysteine  (cytoplasm)
   Genes: OPI3 [KLMA_30035]

12. S-Adenosyl-L-methionine:phosphatidyl-N-dimethylethanolamine N-methyltransferase (r_0362), EC 2.1.1.71
   phosphatidyl-N-dimethylethanolamine + S-adenosyl-L-methionine -> phosphatidylcholine + S-adenosyl-L-homocysteine  (cytoplasm)
   Genes: OPI3 [KLMA_30035]

13. Phosphatidylcholine 2-acylhydrolase (r_0353), EC 3.1.1.4
   1-acylglycerophosphocholine + fatty acid <-> H2O + phosphatidylcholine  (cytoplasm)
   Genes: TGL4 [KLMA_10402]

14. Phosphatidylcholine phosphatidohydrolase (r_0360), EC 3.1.4.4
   H2O + phosphatidylcholine -> choline + 2 H+ + phosphatidate  (cytoplasm)
   Genes: SPO14 [KLMA_40231]

15. ATP:choline phosphotransferase (r_0358), EC 2.7.1.32
   ATP + choline -> ADP + choline phosphate + H+  (cytoplasm)
   Genes: CKI1 [KLMA_50492]

16. CTP:choline-phosphate cytidylyltransferase (r_0369), EC 2.7.7.15
   choline phosphate + CTP + 2 H+ -> CDP-choline + diphosphate  (cytoplasm)
   Genes: PCT1 [KLMA_60090]

17. CDP-choline:1,2-diacyl-sn-glycerol cholinephosphotransferase (r_0363), EC 2.7.8.2
   1,2-diacyl-sn-glycerol + CDP-choline -> CMP + H+ + phosphatidylcholine  (cytoplasm)
   Genes: CPT1 [KLMA_60263]

18. Acyl-CoA:1-acyl-sn-glycero-3-phosphoethanolamine O-acyltransferase (r_0382), EC 2.3.1.23
   CoA + phosphatidylethanolamine -> 1-acyl-sn-glycero-3-phosphoethanolamine + acyl-CoA  (cytoplasm)
   Genes: ALE1 [KLMA_40179] or TAZ1 [KLMA_70286]

19. Acyl-CoA:glycerone-phosphate O-acyltransferase (r_0357), EC 2.3.1.42
   acyl-CoA + dihydroxyacetone phosphate -> acylglycerone phosphate + CoA  (cytoplasm)
   Genes: GPT2 [KLMA_30247] or SCT1 [KLMA_30327]

20. acylglycerone phosphate[c]+H+[c]+NADPH[c]=>1-acyl-sn-glycerol 3-phosphate[c]+NADP(+)[c] (r_0378), EC 1.1.1.101
   acylglycerone phosphate + H+ + NADPH -> 1-acyl-sn-glycerol 3-phosphate + NADP(+)  (cytoplasm)
   Genes: AYR1 [KLMA_60542]

21. Acyl-CoA:1-acyl-sn-glycero-3-phosphocholine O-acyltransferase (r_0361), EC 2.3.1.23
   1-acylglycerophosphocholine + acyl-CoA -> CoA + phosphatidylcholine  (cytoplasm)
   Genes: ALE1 [KLMA_40179] or TAZ1 [KLMA_70286]

22. acyl-CoA:1-acyl-sn-glycero-3-phosphoinositol O-acyltransferase (r_0384), EC 2.3.1.-
   1-acylglycerophosphoinositol + acyl-CoA <-> 1-phosphatidyl-1D-myo-inositol + CoA  (cytoplasm)
   Genes: ALE1 [KLMA_40179] or TAZ1 [KLMA_70286]

23. acyl-CoA[c]+monolysocardiolipin[c]<=>cardiolipin[c]+coenzyme A[c] (r_0385), EC 2.3.1.-
   acyl-CoA + monolysocardiolipin <-> cardiolipin + CoA  (cytoplasm)
   Genes: ALE1 [KLMA_40179] or TAZ1 [KLMA_70286]

24. 1-Acyl-sn-glycero-3-phosphoethanolamine aldehydohydrolase (r_0379), EC 3.1.1.5
   1-acyl-sn-glycero-3-phosphoethanolamine + H2O -> fatty acid + sn-glycero-3-phosphoethanolamine  (cytoplasm)
   Genes: NTE1 [KLMA_50177] or PLB [KLMA_10260] or SPO1 [KLMA_30152]

25. sn-Glycerol-3-phosphate:(acceptor) 2-oxidoreductase (r_0356), EC 1.1.5.3
   dihydroxyacetone phosphate + FADH2 -> FAD + glycerol 3-phosphate + H+  (cytoplasm)
   Genes: GUT2 [KLMA_30722]

26. CTP:phosphatidate cytidyltransferase (r_0367), EC 2.7.7.41
   CTP + H+ + phosphatidate -> CDP-diacylglycerol + diphosphate  (mitochondrion)
   Genes: CDS1 [KLMA_60275]

27. CDP-diacylglycerol:sn-glycerol-3-phosphate 3-phosphatidyltransferase (r_0368), EC 2.7.8.5
   CDP-diacylglycerol + glycerol 3-phosphate -> CMP + H+ + phosphatidylglycerophosphate  (mitochondrion)
   Genes: PGS1 [KLMA_10439]

28. Phosphatidylglycerophosphate phosphohydrolase (r_0370), EC 3.1.3.27
   H2O + phosphatidylglycerophosphate -> phosphate + phosphatidylglycerol  (mitochondrion)
   Genes: GEP4 [KLMA_60091]

29. 2 phosphatidylglycerol[m]<=>cardiolipin[m]+glycerol[m] (r_0383), EC 2.7.8.-
   2 phosphatidylglycerol <-> cardiolipin + glycerol  (mitochondrion)
   Genes: CRD1 [KLMA_60515]

30. cardiolipin acylhydrolase (r_0386), EC 3.1.1.-
   cardiolipin + H2O <-> fatty acid + monolysocardiolipin  (mitochondrion)
   Genes: CLD1 [KLMA_30089]

31. Phsophatidyl-L-serine carboxy-lyase (r_0373), EC 4.1.1.65
   phosphatidyl-L-serine -> CO2 + phosphatidylethanolamine  (cytoplasm)
   Genes: PSD1 [KLMA_20751] or PSD2 [KLMA_30194]

32. Phsophatidyl-L-serine carboxy-lyase (r_0374), EC 4.1.1.65
   phosphatidyl-L-serine -> CO2 + phosphatidylethanolamine  (mitochondrion)
   Genes: PSD1 [KLMA_20751] or PSD2 [KLMA_30194]

33. 1-Acyl-sn-glycero-3-phosphocholine acylhydrolase (r_0377), EC 3.1.1.5
   1-acylglycerophosphocholine + H2O -> fatty acid + sn-glycero-3-phosphocholine  (cytoplasm)
   Genes: NTE1 [KLMA_50177] or PLB [KLMA_10260] or SPO1 [KLMA_30152]

34. sn-Glycero-3-phosphocholine glycerophosphohydrolase (r_0359), EC 3.1.4.2, 3.1.4.46
   H2O + sn-glycero-3-phosphocholine -> choline + glycerol 3-phosphate + 2 H+  (cytoplasm)
   Genes: GDE1 [KLMA_50022] or PGC1 [KLMA_40537]

35. L-2-Lysophosphatidylethanolamine aldehydohydrolase (r_0380), EC 3.1.1.5
   2-acyl-sn-glycero-3-phosphoethanolamine + H2O -> fatty acid + sn-glycero-3-phosphoethanolamine  (cytoplasm)
   Genes: NTE1 [KLMA_50177] or PLB [KLMA_10260] or SPO1 [KLMA_30152]

36. S-adenosyl-L-methionine:1,2-diacyl-sn-glycerol 3-amino-3-carboxypropyltransferase (r_0387)
   1,2-diacyl-sn-glycerol + S-adenosyl-L-methionine -> 5-S-methyl-5-thioadenosine + diacylglycerylhomoserine + 2 H+  (cytoplasm)
   Genes: KLMA_40266

37. S-adenosylmethionine:diacylglycerylhomoserine N-methyltransferase (diacylglyceryl-N,N,N-trimethylhomoserine-forming) (r_0388)
   diacylglycerylhomoserine + 3 S-adenosyl-L-methionine -> diacylglyceryl-N,N,N-trimethylhomoserine + 3 H+ + 3 S-adenosyl-L-homocysteine  (cytoplasm)
   Genes: KLMA_40266